# Phenylalanine, tyrosine and tryptophan biosynthesis - Caulobacter sp. NIBR1757
KEGG pathway caub00400
Organism: Caulobacter sp. NIBR1757 (Prokaryotes > Bacteria > Alphaproteobacteria > Caulobacter)
The steps and any description are KEGG's general ones. This genome's genes are matched to them by orthology.
Only part of this genome's gene assignments is listed here.
Class: Metabolism > Amino acid metabolism

Shikimate pathway, phosphoenolpyruvate + erythrose-4P => chorismate (module M00022, complete in this genome):
1. Phosphoenolpyruvate + D-Erythrose 4-phosphate => 2-Dehydro-3-deoxy-D-arabino-heptonate 7-phosphate. Phosphoenolpyruvate + D-Erythrose 4-phosphate + H2O <=> 2-Dehydro-3-deoxy-D-arabino-heptonate 7-phosphate + Orthophosphate (R01826, EC 2.5.1.54). Catalysed by 3-deoxy-7-phosphoheptulonate synthase: aroH (AMEJIAPC_02648).
2. 2-Dehydro-3-deoxy-D-arabino-heptonate 7-phosphate => 3-Dehydroquinate. 2-Dehydro-3-deoxy-D-arabino-heptonate 7-phosphate <=> 3-Dehydroquinate + Orthophosphate (R03083, EC 4.2.3.4). Catalysed by 3-dehydroquinate synthase: aroB (AMEJIAPC_03363).
3. 3-Dehydroquinate <=> 3-Dehydroshikimate. 3-Dehydroquinate <=> 3-Dehydroshikimate + H2O (R03084, EC 4.2.1.10). Catalysed by 3-dehydroquinate dehydratase II: aroQ (AMEJIAPC_02134).
4. 3-Dehydroshikimate <=> Shikimate. Shikimate + NADP+ <=> 3-Dehydroshikimate + NADPH + H+ (R02413, EC 1.1.1.25). Catalysed by shikimate dehydrogenase: aroE (AMEJIAPC_00074).
5. Shikimate => Shikimate 3-phosphate. ATP + Shikimate <=> ADP + Shikimate 3-phosphate (R02412, EC 2.7.1.71). Catalysed by shikimate kinase: aroK (AMEJIAPC_03362).
6. Shikimate 3-phosphate <=> 5-O-(1-Carboxyvinyl)-3-phosphoshikimate. Phosphoenolpyruvate + Shikimate 3-phosphate <=> Orthophosphate + 5-O-(1-Carboxyvinyl)-3-phosphoshikimate (R03460, EC 2.5.1.19). Catalysed by 3-phosphoshikimate 1-carboxyvinyltransferase: aroA (AMEJIAPC_00237).
7. 5-O-(1-Carboxyvinyl)-3-phosphoshikimate => Chorismate. 5-O-(1-Carboxyvinyl)-3-phosphoshikimate <=> Chorismate + Orthophosphate (R01714, EC 4.2.3.5). Catalysed by chorismate synthase: aroC (AMEJIAPC_03214).

Tryptophan biosynthesis, chorismate => tryptophan (module M00023, complete in this genome):
1. Chorismate => Anthranilate. Chorismate + Ammonia <=> Anthranilate + Pyruvate + H2O (R00985, EC 4.1.3.27). Catalysed by anthranilate synthase component I: trpE (AMEJIAPC_02326); anthranilate synthase component II: trpG (AMEJIAPC_01698). Alternatively: Chorismate + L-Glutamine <=> Anthranilate + Pyruvate + L-Glutamate (R00986, EC 4.1.3.27). Catalysed by anthranilate synthase component I: trpE; anthranilate synthase component II: trpG.
2. Anthranilate <=> N-(5-Phospho-D-ribosyl)anthranilate. Reaction R01073.
3. N-(5-Phospho-D-ribosyl)anthranilate <=> 1-(2-Carboxyphenylamino)-1-deoxy-D-ribulose 5-phosphate (R03509, EC 5.3.1.24). Catalysed by phosphoribosylanthranilate isomerase: trpF (AMEJIAPC_00243).
4. 1-(2-Carboxyphenylamino)-1-deoxy-D-ribulose 5-phosphate <=> Indoleglycerol phosphate. 1-(2-Carboxyphenylamino)-1-deoxy-D-ribulose 5-phosphate <=> Indoleglycerol phosphate + CO2 + H2O (R03508, EC 4.1.1.48). Catalysed by indole-3-glycerol phosphate synthase: trpC (AMEJIAPC_01696).
5. Indoleglycerol phosphate <=> L-Tryptophan. L-Serine + Indoleglycerol phosphate <=> L-Tryptophan + D-Glyceraldehyde 3-phosphate + H2O (R02722, EC 4.2.1.20). Catalysed by tryptophan synthase alpha chain: trpA (AMEJIAPC_00245).

Further reactions:
- Prephenate => Phenylpyruvate. Prephenate <=> Phenylpyruvate + H2O + CO2 (R01373, EC 4.2.1.51). Catalysed by prephenate dehydratase: pheA (AMEJIAPC_03392).
- Phenylpyruvate <=> L-Phenylalanine. L-Phenylalanine + 2-Oxoglutarate <=> Phenylpyruvate + L-Glutamate (R00694, EC 2.6.1.9). Catalysed by histidinol-phosphate aminotransferase: hisC_2 (AMEJIAPC_01888).
- Prephenate <=> 3-(4-Hydroxyphenyl)pyruvate. Prephenate + NAD+ <=> 3-(4-Hydroxyphenyl)pyruvate + CO2 + NADH + H+ (R01728, EC 1.3.1.12). Catalysed by cyclohexadieny/prephenate dehydrogenase: tyrC (AMEJIAPC_01887).
- 3-(4-Hydroxyphenyl)pyruvate <=> L-Tyrosine. L-Tyrosine + 2-Oxoglutarate <=> 3-(4-Hydroxyphenyl)pyruvate + L-Glutamate (R00734, EC 2.6.1.9). Catalysed by histidinol-phosphate aminotransferase: hisC_2.
- L-Arogenate => L-Tyrosine. L-Arogenate + NAD+ <=> L-Tyrosine + CO2 + NADH + H+ (R00732, EC 1.3.1.43). Catalysed by cyclohexadieny/prephenate dehydrogenase: tyrC.
- L-Arogenate => L-Phenylalanine. L-Arogenate <=> L-Phenylalanine + H2O + CO2 (R00691, EC 4.2.1.51). Catalysed by prephenate dehydratase: pheA.
- Indoleglycerol phosphate <=> Indole. Indoleglycerol phosphate <=> Indole + D-Glyceraldehyde 3-phosphate (R02340, EC 4.2.1.20). Catalysed by tryptophan synthase alpha chain: trpA.
- Indole => L-Tryptophan. L-Serine + Indole <=> L-Tryptophan + H2O (R00674, EC 4.2.1.20). Catalysed by tryptophan synthase alpha chain: trpA.
- L-Phenylalanine => L-Tyrosine. Tetrahydrobiopterin + L-Phenylalanine + Oxygen <=> Dihydrobiopterin + L-Tyrosine + H2O (R01795, EC 1.14.16.1). Catalysed by phenylalanine-4-hydroxylase: phhA (AMEJIAPC_02868).

Modules complete in this genome:
- Shikimate pathway, phosphoenolpyruvate + erythrose-4P => chorismate (M00022)
- Tryptophan biosynthesis, chorismate => tryptophan (M00023)
